Iron uptake and metabolism in an organism or community that the file does not name
Subsystem of SRR9275007.asm1 (Gibbons-Lab/2021_microbiome_course_data), a genome-scale metabolic model of an organism or community that the file does not name. It holds 6 reactions and 2 genes.
The model file names no subsystems; reactions are grouped by the subsystem or pathway that their identifiers have in BiGG, VMH, KEGG or MetaCyc, so a group may be only a fragment of its pathway.

1. Iron transport from ferric dicitrate via ABC system  periplasm (FE3DCIT2abcpp)
   ATP [cytosol] + Fe(III)dicitrate [periplasm] + H2O [cytosol] => ADP [cytosol] + Fe(III)dicitrate [cytosol] + H+ [cytosol] + Phosphate [cytosol]
   Genes: k141_32_167

2. Ferric dicitrate chelation (FE3DCITCH)
   2 Citrate + Iron (Fe3+) <=> Fe(III)dicitrate  (cytosol)
   Genes: none (spontaneous)

3. Ferrypioverdine  Pputida specific  Ton dependent transport (FE3PYOVD2tonex)
   Ferrypyoverdine P putida KT2440 specific [extracellular space] + H+ [periplasm] => Ferrypyoverdine P putida KT2440 specific [periplasm] + H+ [cytosol]

4. Ferrypyoverdine  dissociation reduction  Pputida specific (FE3PYOVDDR2)
   2 Ferrypyoverdine P putida KT2440 specific + Reduced pyrroloquinoline-quinone <=> 2 Fe2+ + 2 H+ + Pyrroloquinoline-quinone + 2 Pyoverdine P putida specific  (periplasm)

5. Pyoverdine export system (PYOVD2tex)
   ATP [cytosol] + H2O [cytosol] + Pyoverdine P putida specific [periplasm] => ADP [cytosol] + H+ [cytosol] + Phosphate [cytosol] + Pyoverdine P putida specific [extracellular space]
   Genes: k141_46_20

6. Ferripyoverdine complex formation  P putida KT2440 specific (FE3PYOVDL2)
   Iron (Fe3+) + Pyoverdine P putida specific <=> Ferrypyoverdine P putida KT2440 specific  (extracellular space)
   Genes: none (spontaneous)

Genes: k141_32_167, k141_46_20